AGORA 1.03 Lysinibacillus sphaericus C3-41: Inositol phosphate metabolism
Organism: Lysinibacillus sphaericus C3-41
4 reactions and 2 genes.

- D-2,3-Diketo 4-deoxy-epi-inositol + H2O => 5-Deoxy glucuronic acid + H+ in the cytosol. D-2,3-Dikety 4-deoxy-epi-inisitol dehydratase, encoded by g.1506.peg.2326.
- H2O + 1D-myo-inositol 1-phosphate(2-) => myo-inositol + phosphate in the cytosol. Myo-Inositol 1-Phosphatase (EC 3.1.3.25), encoded by g.1506.peg.993.
- H2O + 1D-myo-inositol 3-phosphate(2-) => myo-inositol + phosphate in the cytosol. Myo-Inositol 3-Phosphatase (EC 3.1.3.25), encoded by g.1506.peg.993.
- H2O + 1D-myo-inositol 4-phosphate(2-) => myo-inositol + phosphate in the cytosol. Myo-Inositol 4-Phosphatase (EC 3.1.3.25), encoded by g.1506.peg.993.